Lysine biosynthesis in Legionella pneumophila serogroup 1 (strain 2300/99 Alcoy)
Subsystem of Path2Models BMID000000141414, a genome-scale metabolic model of Legionella pneumophila serogroup 1 (strain 2300/99 Alcoy). It holds 15 reactions and 20 genes.
The model assigns no subsystems; reactions are grouped by the KEGG pathway of their KEGG reaction, so a group may be only a fragment of its pathway. Arrows are two-way because the pipeline did not curate directions.

- ATP + L-aspartate(1-) ⇌ 4-phosphonato-L-aspartic acid(2-) + ADP in the intracellular. ATP:L-aspartate 4-phosphotransferase (EC 2.7.2.4), encoded by lpa_02617 or MetaCyc_GHRR_1933_MONOMER. KEGG R00480.
- H(+) + 4-phosphonato-L-aspartic acid(2-) + NADPH ⇌ L-aspartate 4-semialdehyde + NADP(+) + phosphate in the intracellular. L-Aspartate-4-semialdehyde:NADP+ oxidoreductase (phosphorylating) (EC 1.2.1.11), encoded by lpa_03300 or MetaCyc_GHRR_2435_MONOMER. KEGG R02291.
- pyruvate + L-aspartate 4-semialdehyde ⇌ H(+) + H2O + (4S)-4-hydroxy-2,3,4,5-tetrahydro-(2S)-dipicolinate in the intracellular. L-aspartate-4-semialdehyde hydro-lyase [adding pyruvate and cyclizing; (2S,4S)-4-hydroxy-2,3,4,5-tetrahydrodipicolinate-forming] (EC 4.3.3.-, 4.3.3.7), encoded by lpa_03319 or MetaCyc_GHRR_2448_MONOMER. KEGG R10147.
- H(+) + L-aspartate 4-semialdehyde + NADPH ⇌ L-homoserine zwitterion + NADP(+) in the intracellular. L-homoserine:NADP+ oxidoreductase (EC 1.1.1.3), encoded by MetaCyc_GHRR_1933_MONOMER. KEGG R01775.
- H(+) + NADPH + (S)-2,3-dihydrodipicolinate ⇌ (S)-2,3,4,5-tetrahydrodipicolinate(2-) + NADP(+) in the intracellular. 2,3,4,5-Tetrahydrodipicolinate:NADP+ oxidoreductase (EC 1.3.1.26), encoded by lpa_00195. KEGG R04199.
- H(+) + NADH(2-) + (S)-2,3-dihydrodipicolinate ⇌ (S)-2,3,4,5-tetrahydrodipicolinate(2-) + NAD(+) in the intracellular. 2,3,4,5-Tetrahydrodipicolinate:NAD+ oxidoreductase (EC 1.3.1.26), encoded by lpa_00195. KEGG R04198.
- H2O + (S)-2,3,4,5-tetrahydrodipicolinate(2-) + succinyl-CoA(5-) ⇌ CoA + L-2-succinylamino-6-oxoheptanedioate(3-) in the intracellular. Succinyl-CoA:2,3,4,5-tetrahydropyridine-2,6-dicarboxylate N-succinyltransferase (EC 2.3.1.117), encoded by lpa_01342. KEGG R04365.
- L-2-succinylamino-6-oxoheptanedioate(3-) + L-glutamate ⇌ N-(3-carboxylatopropionyl)-LL-2,6-diaminopimelate(2-) + 2-oxoglutarate in the intracellular. N-Succinyl-L-2,6-diaminoheptanedioate:2-oxoglutarate amino-transferase (EC 2.6.1.17), encoded by MetaCyc_GHRR_3204_MONOMER. KEGG R04475.
- succinate(2-) + (2S,6S)-2,6-diaminopimelic acid dizwitterion ⇌ N-(3-carboxylatopropionyl)-LL-2,6-diaminopimelate(2-) + H2O in the intracellular. N-Succinyl-LL-2,6-diaminoheptanedioate amidohydrolase (EC 3.5.1.18), encoded by lpa_01341 or MetaCyc_GHRR_913_MONOMER or MetaCyc_GHRR_989_MONOMER. KEGG R02734.
- H(+) + H2O + (S)-2,3,4,5-tetrahydrodipicolinate(2-) ⇌ (S)-2-amino-6-oxopimelate in the intracellular. R04336 (EC 3.5.99.-), no gene assigned. KEGG R04336.
- H(+) + UDP-N-acetylmuramoyl-L-alanyl-D-glutamyl-6-carboxy-L-lysyl-D-alanyl-D-alanine + ADP + phosphate ⇌ UDP-N-acetylmuramoyl-L-alanyl-D-gamma-glutamyl-meso-2,6-diaminoheptanedioate(4-) + ATP + D-alanyl-D-alanine in the intracellular. UDP-N-acetylmuramoyl-L-alanyl-D-glutamyl-meso-2,6-diaminoheptanedioate:D-alanyl-D-alanine ligase(ADP-forming) (EC 6.3.2.10, 6.3.2.15), encoded by lpa_03831 or MetaCyc_GHRR_2811_MONOMER. KEGG R04617.
- H(+) + UDP-N-acetylmuramoyl-L-alanyl-D-gamma-glutamyl-meso-2,6-diaminoheptanedioate(4-) + ADP + phosphate ⇌ ATP + meso-2,6-diaminopimelic acid dizwitterion + UDP-N-acetylmuramoyl-L-alanyl-D-glutamate(4-) in the intracellular. UDP-N-acetylmuramoyl-L-alanyl-D-glutamate:(L)-meso-2,6-diaminoheptanedioate gamma-ligase (ADP-forming) (EC 6.3.2.13), encoded by lpa_01386 or MetaCyc_GHRR_2874_MONOMER or MetaCyc_GHRR_1022_MONOMER. KEGG R02788.
- (2S,6S)-2,6-diaminopimelic acid dizwitterion ⇌ meso-2,6-diaminopimelic acid dizwitterion in the intracellular. LL-2,6-Diaminoheptanedioate 2-epimerase (EC 5.1.1.7), encoded by lpa_00581 or MetaCyc_GHRR_428_MONOMER. KEGG R02735.
- H(+) + meso-2,6-diaminopimelic acid dizwitterion ⇌ CO(2) + L-lysinium(1+) in the intracellular. meso-2,6-diaminoheptanedioate carboxy-lyase (L-lysine-forming) (EC 4.1.1.20), encoded by lpa_02617 or MetaCyc_GHRR_1933_MONOMER. KEGG R00451.
- H2O + but-1-ene-1,2,4-tricarboxylate ⇌ (2R)-homocitrate in the intracellular. 2-Hydroxybutane-1,2,4-tricarboxylate hydro-lyase (EC 4.2.1.114, 4.2.1.36, 4.2.1.79), encoded by lpa_02440. KEGG R03444.

Genes: lpa_02617, MetaCyc_GHRR_1933_MONOMER, lpa_03300, MetaCyc_GHRR_2435_MONOMER, lpa_03831, MetaCyc_GHRR_2811_MONOMER, lpa_03319, MetaCyc_GHRR_2448_MONOMER, lpa_00195, lpa_01342, lpa_01341, MetaCyc_GHRR_913_MONOMER, MetaCyc_GHRR_989_MONOMER, lpa_00581, MetaCyc_GHRR_428_MONOMER, lpa_01386, MetaCyc_GHRR_2874_MONOMER, MetaCyc_GHRR_1022_MONOMER, lpa_02440, MetaCyc_GHRR_3204_MONOMER